# Biosynthesis of nucleotide sugars - Mycobacterium marseillense
KEGG pathway mmal01250
Organism: Mycobacterium marseillense (Prokaryotes > Bacteria > Actinomycetota > Mycobacterium)
Genes are placed on KEGG's reference pathway by orthology. The organism may not use every step.
Class: Pathway map

## UDP-MurNAc biosynthesis, Fru-6P => UDP-MurNAc (module M00995, complete in this genome)
1) D-Fructose 6-phosphate => D-Glucosamine 6-phosphate. L-Glutamine + D-Fructose 6-phosphate <=> L-Glutamate + D-Glucosamine 6-phosphate (R00768, EC 2.6.1.16). Catalysed by glutamine---fructose-6-phosphate transaminase (isomerizing): glmS (CKJ54_20350).
2) D-Glucosamine 6-phosphate => alpha-D-Glucosamine 1-phosphate. alpha-D-Glucosamine 1-phosphate <=> D-Glucosamine 6-phosphate (R02060, EC 5.4.2.10). Catalysed by phosphoglucosamine mutase: CKJ54_20390.
3) alpha-D-Glucosamine 1-phosphate => N-Acetyl-alpha-D-glucosamine 1-phosphate. Acetyl-CoA + alpha-D-Glucosamine 1-phosphate <=> CoA + N-Acetyl-alpha-D-glucosamine 1-phosphate (R05332, EC 2.3.1.157). Catalysed by bifunctional UDP-N-acetylglucosamine pyrophosphorylase / glucosamine-1-phosphate N-acetyltransferase: glmU (CKJ54_05150).
4) N-Acetyl-alpha-D-glucosamine 1-phosphate => UDP-N-acetyl-alpha-D-glucosamine. UTP + N-Acetyl-alpha-D-glucosamine 1-phosphate <=> Diphosphate + UDP-N-acetyl-alpha-D-glucosamine (R00416, EC 2.7.7.23). Catalysed by bifunctional UDP-N-acetylglucosamine pyrophosphorylase / glucosamine-1-phosphate N-acetyltransferase: glmU.
5) UDP-N-acetyl-alpha-D-glucosamine => UDP-N-acetyl-3-(1-carboxyvinyl)-D-glucosamine. Phosphoenolpyruvate + UDP-N-acetyl-alpha-D-glucosamine <=> UDP-N-acetyl-3-(1-carboxyvinyl)-D-glucosamine + Orthophosphate (R00660, EC 2.5.1.7). Catalysed by UDP-N-acetylglucosamine 1-carboxyvinyltransferase: murA (CKJ54_06705).
6) UDP-N-acetyl-3-(1-carboxyvinyl)-D-glucosamine => UDP-N-acetylmuramate. UDP-N-acetylmuramate + NAD+ <=> UDP-N-acetyl-3-(1-carboxyvinyl)-D-glucosamine + NADH + H+ (R03191, EC 1.3.1.98). Catalysed by UDP-N-acetylmuramate dehydrogenase: CKJ54_21690. Alternatively: UDP-N-acetylmuramate + NADP+ <=> UDP-N-acetyl-3-(1-carboxyvinyl)-D-glucosamine + NADPH + H+ (R03192, EC 1.3.1.98). Catalysed by UDP-N-acetylmuramate dehydrogenase: CKJ54_21690.

## UDP-Glc biosynthesis, Glc => UDP-Glc (module M00549, complete in this genome)
1) alpha-D-Glucose => alpha-D-Glucose 6-phosphate. ATP + alpha-D-Glucose <=> ADP + alpha-D-Glucose 6-phosphate (R01786, EC 2.7.1.2). Catalysed by glucokinase: CKJ54_20960. Alternatively: Polyphosphate + alpha-D-Glucose <=> Polyphosphate + alpha-D-Glucose 6-phosphate (R02189, EC 2.7.1.63). Catalysed by polyphosphate glucokinase: CKJ54_16010.
2) alpha-D-Glucose 6-phosphate => D-Glucose 1-phosphate. D-Glucose 1-phosphate <=> alpha-D-Glucose 6-phosphate (R00959, EC 5.4.2.2). Catalysed by phosphoglucomutase: CKJ54_18095.
3) D-Glucose 1-phosphate => UDP-glucose. UTP + D-Glucose 1-phosphate <=> Diphosphate + UDP-glucose (R00289, EC 2.7.7.9). Catalysed by UTP--glucose-1-phosphate uridylyltransferase: CKJ54_04830.

## dTDP-L-Rha biosynthesis, Glc-1P => dTDP-L-Rha (module M00793, complete in this genome)
1) D-Glucose 1-phosphate => dTDP-glucose. dTTP + D-Glucose 1-phosphate <=> Diphosphate + dTDP-glucose (R02328, EC 2.7.7.24). Catalysed by glucose-1-phosphate thymidylyltransferase: rfbA (CKJ54_22470).
2) dTDP-glucose => dTDP-4-oxo-6-deoxy-D-glucose. dTDP-glucose <=> dTDP-4-oxo-6-deoxy-D-glucose + H2O (R06513, EC 4.2.1.46). Catalysed by dTDP-glucose 4,6-dehydratase: rfbB (CKJ54_20495), CKJ54_22115.
3) dTDP-4-oxo-6-deoxy-D-glucose <=> dTDP-4-dehydro-beta-L-rhamnose (R06514, EC 5.1.3.13). Catalysed by dTDP-4-dehydrorhamnose 3,5-epimerase: CKJ54_05055, rfbC (CKJ54_20500).
4) dTDP-4-dehydro-beta-L-rhamnose => dTDP-L-rhamnose. dTDP-L-rhamnose + NADP+ <=> dTDP-4-dehydro-beta-L-rhamnose + NADPH + H+ (R02777, EC 1.1.1.133). Catalysed by dTDP-4-dehydrorhamnose reductase: rfbD (CKJ54_19505).

## GDP-Man biosynthesis, Fru-6P => GDP-Man (module M01000, complete in this genome)
1) D-Fructose 6-phosphate <=> D-Mannose 6-phosphate. D-Mannose 6-phosphate <=> D-Fructose 6-phosphate (R00772, EC 5.3.1.8). Catalysed by mannose-6-phosphate isomerase: manA (CKJ54_19440).
2) D-Mannose 6-phosphate <=> D-Mannose 1-phosphate (R01818, EC 5.4.2.8). Catalysed by phosphomannomutase: CKJ54_19450, CKJ54_19825.
3) D-Mannose 1-phosphate => GDP-mannose. GTP + D-Mannose 1-phosphate <=> Diphosphate + GDP-mannose (R00885, EC 2.7.7.13). Catalysed by mannose-1-phosphate guanylyltransferase: CKJ54_19495.

## UDP-Gal biosynthesis, Gal => UDP-Gal (module M00554, complete in this genome)
1) alpha-D-Galactose => alpha-D-Galactose 1-phosphate. ATP + alpha-D-Galactose <=> ADP + alpha-D-Galactose 1-phosphate (R01092, EC 2.7.1.6). Catalysed by galactokinase: CKJ54_21175.
2) alpha-D-Galactose 1-phosphate => UDP-alpha-D-galactose. UDP-glucose + alpha-D-Galactose 1-phosphate <=> D-Glucose 1-phosphate + UDP-alpha-D-galactose (R00955, EC 2.7.7.12). Catalysed by UDPglucose--hexose-1-phosphate uridylyltransferase: galT (CKJ54_21180).

## GDP-L-Fuc biosynthesis, GDP-Man => GDP-L-Fuc (module M01016, complete in this genome)
1) GDP-mannose => GDP-4-dehydro-6-deoxy-D-mannose. GDP-mannose <=> GDP-4-dehydro-6-deoxy-D-mannose + H2O (R00888, EC 4.2.1.47). Catalysed by GDPmannose 4,6-dehydratase: gmd (CKJ54_14205).
2) GDP-4-dehydro-6-deoxy-D-mannose => GDP-L-fucose. GDP-L-fucose + NADP+ <=> GDP-4-dehydro-6-deoxy-D-mannose + NADPH + H+ (R05692, EC 1.1.1.271). Catalysed by GDP-L-fucose synthase: CKJ54_14200.

## UDP-GlcA/GalA biosynthesis, UDP-Glc => UDP-GlcA => UDP-GalA (module M00999, complete in this genome)
1) UDP-glucose => UDP-glucuronate. UDP-glucose + H2O + 2 NAD+ <=> UDP-glucuronate + 2 NADH + 2 H+ (R00286, EC 1.1.1.22). Catalysed by UDPglucose 6-dehydrogenase: CKJ54_14240, CKJ54_22490.
2) UDP-glucuronate <=> UDP-D-galacturonate (R01385, EC 5.1.3.6). Catalysed by UDP-glucuronate 4-epimerase: CKJ54_03930, CKJ54_11745.

## UDP-Galf biosynthesis, UDP-Glc => UDP-Galf (module M01004, complete in this genome)
1) UDP-glucose <=> UDP-alpha-D-galactose (R00291, EC 5.1.3.2). Catalysed by UDP-glucose 4-epimerase: CKJ54_02105, CKJ54_16990, CKJ54_17575, CKJ54_21600.
2) UDP-alpha-D-galactose <=> UDP-alpha-D-galactofuranose (R00505, EC 5.4.99.9). Catalysed by UDP-galactopyranose mutase: glf (CKJ54_00995).

## GDP-DDmanHep biosynthesis, sedoheptulose-7P => GDP-DDmanHep (module M01028, partly present)
1) Sedoheptulose 7-phosphate <=> D-glycero-alpha-D-manno-Heptose 7-phosphate (R09769, EC 5.3.1.28). Catalysed by D-sedoheptulose 7-phosphate isomerase: CKJ54_04910, CKJ54_16715.
2) D-glycero-alpha-D-manno-Heptose 7-phosphate => D-glycero-alpha-D-manno-Heptose 1,7-bisphosphate. D-glycero-alpha-D-manno-Heptose 7-phosphate + ATP <=> D-glycero-alpha-D-manno-Heptose 1,7-bisphosphate + ADP (R09770, EC 2.7.1.168). Catalysed by D-glycero-alpha-D-manno-heptose-7-phosphate kinase: CKJ54_04905.
3) D-glycero-alpha-D-manno-Heptose 1,7-bisphosphate => D-glycero-alpha-D-manno-Heptose 1-phosphate. D-glycero-alpha-D-manno-Heptose 1,7-bisphosphate + H2O <=> D-glycero-alpha-D-manno-Heptose 1-phosphate + Orthophosphate (R09771, EC 3.1.3.83). Catalysed by D-glycero-D-manno-heptose 1,7-bisphosphate phosphatase: CKJ54_04915.
4) D-glycero-alpha-D-manno-Heptose 1-phosphate => GDP-D-glycero-alpha-D-manno-heptose. Reaction R09772. No gene is listed for this step.

## Further reactions
* Sedoheptulose 7-phosphate <=> D-glycero-beta-D-manno-Heptose 7-phosphate (R05645, EC 5.3.1.28). Catalysed by D-sedoheptulose 7-phosphate isomerase: CKJ54_04910, CKJ54_16715.
* D-glycero-beta-D-manno-Heptose 1,7-bisphosphate => D-glycero-beta-D-manno-Heptose 1-phosphate. D-glycero-beta-D-manno-Heptose 1,7-bisphosphate + H2O <=> D-glycero-beta-D-manno-Heptose 1-phosphate + Orthophosphate (R05647, EC 3.1.3.82). Catalysed by D-glycero-D-manno-heptose 1,7-bisphosphate phosphatase: CKJ54_04915.
* D-Glucose 1-phosphate => ADP-glucose. ATP + D-Glucose 1-phosphate <=> Diphosphate + ADP-glucose (R00948, EC 2.7.7.27). Catalysed by glucose-1-phosphate adenylyltransferase: glgC (CKJ54_06160).
* dTDP-6-deoxy-beta-L-talose <=> dTDP-L-rhamnose (R10279, EC 5.1.3.25). Catalysed by dTDP-L-rhamnose 4-epimerase: CKJ54_14265, CKJ54_21415.
* alpha-D-Glucose 6-phosphate <=> D-Fructose 6-phosphate (R13199, EC 5.3.1.9). Catalysed by glucose-6-phosphate isomerase: CKJ54_04655.
* UDP-L-arabinose <=> UDP-L-arabinofuranose (R09009, EC 5.4.99.9). Catalysed by UDP-galactopyranose mutase: glf.
* D-Fructose => D-Fructose 6-phosphate. ATP + D-Fructose <=> ADP + D-Fructose 6-phosphate (R00760, EC 2.7.1.4). Catalysed by fructokinase: CKJ54_04595.

## Modules complete in this genome
* UDP-Glc biosynthesis, Glc => UDP-Glc (M00549)
* UDP-Gal biosynthesis, Gal => UDP-Gal (M00554)
* dTDP-L-Rha biosynthesis, Glc-1P => dTDP-L-Rha (M00793)
* UDP-GlcNAc biosynthesis, prokaryotes, Fru-6P => UDP-GlcNAc (M00909)
* UDP-MurNAc biosynthesis, Fru-6P => UDP-MurNAc (M00995)
* GDP-L-Fuc biosynthesis, GDP-Man => GDP-L-Fuc (M01016)
* UDP-GlcA/GalA biosynthesis, UDP-Glc => UDP-GlcA => UDP-GalA (M00999)
* UDP-Galf biosynthesis, UDP-Glc => UDP-Galf (M01004)
* GDP-Man biosynthesis, Fru-6P => GDP-Man (M01000)
